alpha-Linolenic acid metabolism in Brucella suis (strain ATCC 23445 / NCTC 10510)
Subsystem of Path2Models BMID000000141542, a genome-scale metabolic model of Brucella suis (strain ATCC 23445 / NCTC 10510). It holds 6 reactions and 9 genes.
The model assigns no subsystems; reactions are grouped by the KEGG pathway of their KEGG reaction, so a group may be only a fragment of its pathway. Arrows are two-way because the pipeline did not curate directions.

reaction | equation | compartment | EC | gene rule | PMID
R07890 | H(+) + NADH(2-) + OPC8-3-ketoacyl-CoA <=> OPC8-3-hydroxyacyl-CoA + NAD(+) | intracellular | 1.1.1.211, 1.1.1.35 | MetaCyc_GJIC_2239_MONOMER or MetaCyc_GJIC_3085_MONOMER or MetaCyc_GJIC_1800_MONOMER | -
R07889 | H2O + OPC8-trans-2-enoyl-CoA <=> OPC8-3-hydroxyacyl-CoA | intracellular | 4.2.1.17, 4.2.1.74 | MetaCyc_GJIC_2238_MONOMER or MetaCyc_GJIC_3086_MONOMER or MetaCyc_GJIC_17_MONOMER or MetaCyc_GJIC_434_MONOMER or MetaCyc_GJIC_1878_MONOMER or MetaCyc_GJIC_2013_MONOMER | -
R07894 | H(+) + NADH(2-) + OPC6-3-ketoacyl-CoA <=> OPC6-3-hydroxyacyl-CoA + NAD(+) | intracellular | 1.1.1.211, 1.1.1.35 | MetaCyc_GJIC_2239_MONOMER or MetaCyc_GJIC_3085_MONOMER or MetaCyc_GJIC_1800_MONOMER | -
R07893 | H2O + OPC6-trans-2-enoyl-CoA <=> OPC6-3-hydroxyacyl-CoA | intracellular | 4.2.1.17, 4.2.1.74 | MetaCyc_GJIC_2238_MONOMER or MetaCyc_GJIC_3086_MONOMER or MetaCyc_GJIC_17_MONOMER or MetaCyc_GJIC_434_MONOMER or MetaCyc_GJIC_1878_MONOMER or MetaCyc_GJIC_2013_MONOMER | -
R07898 | H(+) + NADH(2-) + OPC4-3-ketoacyl-CoA <=> OPC4-3-hydroxyacyl-CoA + NAD(+) | intracellular | 1.1.1.211, 1.1.1.35 | MetaCyc_GJIC_2239_MONOMER or MetaCyc_GJIC_3085_MONOMER or MetaCyc_GJIC_1800_MONOMER | -
R07897 | H2O + OPC4-trans-2-enoyl-CoA <=> OPC4-3-hydroxyacyl-CoA | intracellular | 4.2.1.17, 4.2.1.74 | MetaCyc_GJIC_2238_MONOMER or MetaCyc_GJIC_3086_MONOMER or MetaCyc_GJIC_17_MONOMER or MetaCyc_GJIC_434_MONOMER or MetaCyc_GJIC_1878_MONOMER or MetaCyc_GJIC_2013_MONOMER | -

Genes: MetaCyc_GJIC_2239_MONOMER, MetaCyc_GJIC_3085_MONOMER, MetaCyc_GJIC_1800_MONOMER, MetaCyc_GJIC_2238_MONOMER, MetaCyc_GJIC_3086_MONOMER, MetaCyc_GJIC_17_MONOMER, MetaCyc_GJIC_434_MONOMER, MetaCyc_GJIC_1878_MONOMER, MetaCyc_GJIC_2013_MONOMER